Pentose phosphate pathway in Cyanothece sp. (strain ATCC 51142)
Subsystem of Path2Models BMID000000140789, a genome-scale metabolic model of Cyanothece sp. (strain ATCC 51142). It holds 25 reactions and 26 genes.
The model assigns no subsystems; reactions are grouped by the KEGG pathway of their KEGG reaction, so a group may be only a fragment of its pathway. Arrows are two-way because the pipeline did not curate directions.

1. D-fructose-1,6-bisphosphate D-glyceraldehyde-3-phosphate-lyase (glycerone-phosphate-forming) (MNXR2184_i), EC 4.1.2.13
   D-fructofuranose 1,6-bisphosphate(4-) <=> D-glyceraldehyde 3-phosphate + glycerone phosphate  (intracellular)
   Genes: cce_1357 or cce_4254

2. 2-dehydro-3-deoxy-D-gluconate-6-phosphate D-glyceraldehyde-3-phosphate-lyase (MNXR1488_i), EC 4.1.2.-, 4.1.2.14
   pyruvate + D-glyceraldehyde 3-phosphate <=> 2-dehydro-3-deoxy-6-phosphonato-D-gluconate(3-)  (intracellular)
   Genes: cce_0591

3. 2-deoxy-D-ribose-5-phosphate acetaldehyde-lyase (D-glyceraldehyde-3-phosphate-forming) (MNXR1794_i), EC 4.1.2.4
   D-glyceraldehyde 3-phosphate + acetaldehyde <=> 2-deoxy-D-ribofuranose 5-phosphate(2-)  (intracellular)
   Genes: cce_3026

4. R02750 (MNXR34453_i), EC 2.7.1.15
   H(+) + 2-deoxy-D-ribofuranose 5-phosphate(2-) + ADP <=> ATP + Deoxyribose  (intracellular)
   Genes: cce_1861

5. Sedoheptulose-7-phosphate:D-glyceraldehyde-3-phosphate glycolaldehyde transferase (MNXR56324_i), EC 2.2.1.1
   sedoheptulose 7-phosphate(2-) + D-glyceraldehyde 3-phosphate <=> D-xylulose 5-phosphate(2-) + D-ribose 5-phosphate  (intracellular)
   Genes: cce_4627

6. ATP:D-ribose-5-phosphate diphosphotransferase (MNXR55861_i), EC 2.7.6.1
   H(+) + AMP + 5-phosphoribosyl diphosphate <=> ATP + D-ribose 5-phosphate  (intracellular)
   Genes: cce_0921

7. ATP:D-ribose 5-phosphotransferase (MNXR57089_i), EC 2.7.1.15
   H(+) + ADP + D-ribose 5-phosphate <=> ATP + beta-D-ribose  (intracellular)
   Genes: cce_1861

8. D-ribose-5-phosphate aldose-ketose-isomerase (MNXR55894_i), EC 5.3.1.20, 5.3.1.6
   D-ribulose 5-phosphate(2-) <=> D-ribose 5-phosphate  (intracellular)
   Genes: cce_0103

9. D-Ribose 1,5-phosphomutase (MNXR55844_i), EC 5.4.2.2, 5.4.2.7
   alpha-D-ribose 1-phosphate(2-) <=> D-ribose 5-phosphate  (intracellular)
   Genes: cce_0606

10. D-Ribulose-5-phosphate 3-epimerase (MNXR4653_i), EC 5.1.3.1
   D-xylulose 5-phosphate(2-) <=> D-ribulose 5-phosphate(2-)  (intracellular)
   Genes: cce_0798

11. 6-phospho-D-gluconate:NADP+ 2-oxidoreductase (decarboxylating) (MNXR2793_i), EC 1.1.1.-, 1.1.1.44
   CO(2) + D-ribulose 5-phosphate(2-) + NADPH <=> 6-phosphonatooxy-D-gluconate + NADP(+)  (intracellular)
   Genes: cce_3746

12. 6-Phospho-D-glucono-1,5-lactone lactonohydrolase (MNXR4190_i), EC 3.1.1.31
   H2O + 6-O-phosphono-D-glucono-1,5-lactone <=> H(+) + 6-phosphonatooxy-D-gluconate  (intracellular)
   Genes: cce_4743

13. ATP:D-Gluconate 6-phosphotransferase (MNXR2794_i), EC 2.7.1.12
   H(+) + 6-phosphonatooxy-D-gluconate + ADP <=> ATP + D-gluconate  (intracellular)
   Genes: cce_1985

14. D-glucose-6-phosphate:NADP+ 1-oxidoreductase (MNXR2456_i), EC 1.1.1.49
   H(+) + 6-O-phosphono-D-glucono-1,5-lactone + NADPH <=> NADP(+) + beta-D-glucose 6-phosphate(2-)  (intracellular)
   Genes: cce_2536

15. alpha-D-Glucose 6-phosphate ketol-isomerase (MNXR6501_i), EC 5.1.3.15, 5.3.1.9
   alpha-D-glucose 6-phosphate(2-) <=> beta-D-glucose 6-phosphate(2-)  (intracellular)
   Genes: cce_0666 or cce_5178

16. beta-D-Glucose:NADP+ 1-oxoreductase (MNXR6068_i), EC 1.1.1.119, 1.1.1.47
   H(+) + D-glucono-1,5-lactone + NADPH <=> beta-D-glucose + NADP(+)  (intracellular)
   Genes: cce_0222

17. beta-D-Glucose:NAD+ 1-oxoreductase (MNXR14840_i), EC 1.1.1.118, 1.1.1.47
   H(+) + NADH(2-) + D-glucono-1,5-lactone <=> beta-D-glucose + NAD(+)  (intracellular)
   Genes: cce_0222

18. beta-D-Glucose:oxygen 1-oxidoreductase (MNXR6933_i), EC 1.1.3.4, 1.1.3.5
   beta-D-glucose + dioxygen <=> hydrogen peroxide + D-glucono-1,5-lactone  (intracellular)
   Genes: cce_0222

19. D-Fructose 6-phosphate:D-glyceraldehyde-3-phosphate glycolaldehyde transferase (MNXR35646_i), EC 2.2.1.1
   D-xylulose 5-phosphate(2-) + D-erythrose 4-phosphate(2-) <=> D-glyceraldehyde 3-phosphate + beta-D-fructofuranose 6-phosphate(2-)  (intracellular)
   Genes: cce_4627

20. sedoheptulose-7-phosphate:D-glyceraldehyde-3-phosphate glyceronetransferase (MNXR35645_i), EC 2.2.1.2
   D-erythrose 4-phosphate(2-) + beta-D-fructofuranose 6-phosphate(2-) <=> sedoheptulose 7-phosphate(2-) + D-glyceraldehyde 3-phosphate  (intracellular)
   Genes: cce_1376 or cce_4208 or cce_4687

21. D-Xylulose 5-phosphate D-glyceraldehyde-3-phosphate-lyase (adding phosphate; acetyl-phosphate-forming) (MNXR5894_i), EC 4.1.2.22, 4.1.2.9
   H2O + acetyl phosphate(2-) + D-glyceraldehyde 3-phosphate <=> D-xylulose 5-phosphate(2-) + phosphate  (intracellular)
   Genes: cce_3607 or cce_5184

22. ATP:D-fructose-6-phosphate 1-phosphotransferase (MNXR39694_i), EC 2.7.1.11
   H(+) + D-fructofuranose 1,6-bisphosphate(4-) + ADP <=> ATP + beta-D-fructofuranose 6-phosphate(2-)  (intracellular)
   Genes: cce_0669 or cce_3253 or cce_3974 or cce_4758

23. D-Fructose-1,6-bisphosphate 1-phosphohydrolase (MNXR39683_i), EC 3.1.3.11
   H2O + D-fructofuranose 1,6-bisphosphate(4-) <=> beta-D-fructofuranose 6-phosphate(2-) + phosphate  (intracellular)
   Genes: cce_3974 or cce_4758 or cce_0669 or cce_3253

24. alpha-D-Glucose 6-phosphate ketol-isomerase (MNXR35757_i), EC 5.3.1.9
   beta-D-fructofuranose 6-phosphate(2-) <=> alpha-D-glucose 6-phosphate(2-)  (intracellular)
   Genes: cce_0666 or cce_5178

25. ADP:D-fructose-6-phosphate 1-phosphotransferase (MNXR39702_i), EC 2.7.1.146
   H(+) + AMP + D-fructofuranose 1,6-bisphosphate(4-) <=> ADP + beta-D-fructofuranose 6-phosphate(2-)  (intracellular)
   Genes: cce_0669 or cce_3253 or cce_3974 or cce_4758

Genes: cce_1357, cce_4254, cce_0669, cce_3253, cce_3974, cce_4758, cce_0666, cce_5178, cce_0591, cce_1861, cce_3026, cce_0921, cce_4627, cce_0103, cce_0798, cce_3746, cce_4743, cce_2536, cce_1985, cce_0222, cce_1376, cce_4208, cce_4687, cce_0606, cce_3607, cce_5184